# Photosynthesis - Acinetobacter sp. C32I
KEGG pathway accx00195
Organism: Acinetobacter sp. C32I
Projected from a reference pathway through KEGG orthologs, so not all of it need apply to this organism.
Only part of this genome's gene assignments is listed here.
Class: Metabolism > Energy metabolism

[Genes]
* atpE (NDN13_15290): F-type H+-transporting ATPase subunit c [K02110]
* atpA (NDN13_15305): F-type H+/Na+-transporting ATPase subunit alpha [K02111; EC 7.1.2.2, 7.2.2.1]

[Modules complete in this genome]
* F-type ATPase, prokaryotes and chloroplasts (M00157)
